One subsystem of KBase model GCF_000143085.1, a genome-scale metabolic model of Nitrosococcus watsonii C-113: 3 reactions and 3 genes.
The model file names no subsystems; reactions are grouped by the subsystem or pathway that their identifiers have in BiGG, VMH, KEGG or MetaCyc, so a group may be only a fragment of its pathway.

1. 1D-myo-Inositol 1-phosphate phosphohydrolase, EC 3.1.3.25
   H2O + Inositol 1-phosphate -> Phosphate + L-Inositol  (cytosol)
   Genes: NWAT_RS11730 and NWAT_RS06290

2. myo-Inositol-1-phosphate synthase
   Inositol 1-phosphate <-> D-glucose-6-phosphate  (cytosol)
   Genes: NWAT_RS14715

3. 1D-myo-Inositol 4-phosphate phosphohydrolase, EC 3.1.3.25
   H2O + Inositol 4-phosphate -> Phosphate + L-Inositol  (cytosol)
   Genes: NWAT_RS11730 and NWAT_RS06290

Genes: NWAT_RS11730, NWAT_RS06290, NWAT_RS14715

Subsystem: Inositol phosphate metabolism